One subsystem of Lactobacillus sp. 66c (Tjmoutinho/Lactobacillus), a genome-scale metabolic model of Lactobacillus equicursoris 66c: 6 reactions and 2 genes.
The model file names no subsystems; reactions are grouped by the subsystem or pathway that their identifiers have in BiGG, VMH, KEGG or MetaCyc, so a group may be only a fragment of its pathway.

reaction | equation | compartment | EC | gene rule | PMID
hydroxycinnamoyl-CoA:anthocyanidin 3,5-diglucoside 5-O-glucoside-6'''-O-hydroxycinnamoyltransferase | 4-Coumaroyl-CoA + Pelargonin <=> CoA + Pelargonidin 3-O-beta-D-glucoside 5-O-(6-coumaroyl-beta-D-glucoside) | cytosol | 2.3.1.153 | 872326_._3_._peg_._1061 or 872326_._3_._peg_._852 | -
hydroxycinnamoyl-CoA:anthocyanidin 3,5-diglucoside 5-O-glucoside-6'''-O-hydroxycinnamoyltransferase | Caffeoyl-CoA + Cyanin <=> CoA + Cyanidin 3-glucoside 5-caffeoylglucoside | cytosol | 2.3.1.153 | 872326_._3_._peg_._1061 or 872326_._3_._peg_._852 | -
hydroxycinnamoyl-CoA:anthocyanidin 3,5-diglucoside 5-O-glucoside-6'''-O-hydroxycinnamoyltransferase | Caffeoyl-CoA + Delphin <=> CoA + Delphinidin 3-glucoside 5-caffoyl-glucoside | cytosol | 2.3.1.153 | 872326_._3_._peg_._1061 or 872326_._3_._peg_._852 | -
hydroxycinnamoyl-CoA:anthocyanidin 3,5-diglucoside 5-O-glucoside-6'''-O-hydroxycinnamoyltransferase | 4-Coumaroyl-CoA + Delphin <=> CoA + Delphinidin 3-O-beta-D-glucoside 5-O-(6-coumaroyl-beta-D-glucoside) | cytosol | 2.3.1.153 | 872326_._3_._peg_._1061 or 872326_._3_._peg_._852 | -
hydroxycinnamoyl-CoA:anthocyanidin 3,5-diglucoside 5-O-glucoside-6'''-O-hydroxycinnamoyltransferase | Caffeoyl-CoA + Pelargonin <=> CoA + Pelargonidin 3-glucoside 5-caffeoylglucoside | cytosol | 2.3.1.153 | 872326_._3_._peg_._1061 or 872326_._3_._peg_._852 | -
hydroxycinnamoyl-CoA:anthocyanidin 3,5-diglucoside 5-O-glucoside-6'''-O-hydroxycinnamoyltransferase | 4-Coumaroyl-CoA + Cyanin <=> CoA + Cyanidin 3-O-beta-D-glucoside 5-O-(6-coumaroyl-beta-D-glucoside) | cytosol | 2.3.1.153 | 872326_._3_._peg_._1061 or 872326_._3_._peg_._852 | -

Subsystem: Anthocyanin biosynthesis